Pathway: 2-Oxocarboxylic acid metabolism - Mesorhizobium sp. ANAO-SY3R2
KEGG pathway mess01210
Organism: Mesorhizobium sp. ANAO-SY3R2 (Prokaryotes > Bacteria > Alphaproteobacteria > Mesorhizobium)
Genes are placed on KEGG's reference pathway by orthology. The organism may not use every step.
Class: Pathway map

Valine/isoleucine biosynthesis, pyruvate => valine / 2-oxobutanoate => isoleucine (module M00019, complete in this genome)
1. Pyruvate => (S)-2-Acetolactate. (S)-2-Acetolactate + CO2 <=> 2 Pyruvate (R00226, EC 2.2.1.6). Catalysed by acetolactate synthase I/II/III large subunit: ABSY17_10025, ABSY17_10860, ABSY17_23445; acetolactate synthase I/III small subunit: ilvN (ABSY17_10865).
2. (S)-2-Acetolactate <=> 3-Hydroxy-3-methyl-2-oxobutanoic acid (R05071, EC 1.1.1.86). Catalysed by ketol-acid reductoisomerase: ilvC (ABSY17_10955).
3. 3-Hydroxy-3-methyl-2-oxobutanoic acid => (R)-2,3-Dihydroxy-3-methylbutanoate. (R)-2,3-Dihydroxy-3-methylbutanoate + NADP+ <=> 3-Hydroxy-3-methyl-2-oxobutanoic acid + NADPH + H+ (R04440, EC 1.1.1.86). Catalysed by ketol-acid reductoisomerase: ilvC.
Alternative to steps 2-3: (S)-2-Acetolactate => (R)-2,3-Dihydroxy-3-methylbutanoate. (R)-2,3-Dihydroxy-3-methylbutanoate + NADP+ <=> (S)-2-Acetolactate + NADPH + H+ (R04439, EC 1.1.1.86). Catalysed by ketol-acid reductoisomerase: ilvC.
4. (R)-2,3-Dihydroxy-3-methylbutanoate => 3-Methyl-2-oxobutanoic acid. (R)-2,3-Dihydroxy-3-methylbutanoate <=> 3-Methyl-2-oxobutanoic acid + H2O (R04441, EC 4.2.1.9). Catalysed by dihydroxy-acid dehydratase: ilvD (ABSY17_23015).
5. 3-Methyl-2-oxobutanoic acid <=> L-Valine. L-Valine + 2-Oxoglutarate <=> 3-Methyl-2-oxobutanoic acid + L-Glutamate (R01214, EC 2.6.1.42). Catalysed by branched-chain amino acid aminotransferase: ABSY17_09095, ABSY17_18315.
6. New starting compound: 2-Oxobutanoate => (S)-2-Aceto-2-hydroxybutanoate. Pyruvate + 2-Oxobutanoate <=> (S)-2-Aceto-2-hydroxybutanoate + CO2 (R08648, EC 2.2.1.6). Catalysed by acetolactate synthase I/II/III large subunit: ABSY17_10025, ABSY17_10860, ABSY17_23445; acetolactate synthase I/III small subunit: ilvN.
7. (S)-2-Aceto-2-hydroxybutanoate <=> (R)-3-Hydroxy-3-methyl-2-oxopentanoate (R05069, EC 1.1.1.86). Catalysed by ketol-acid reductoisomerase: ilvC.
8. (R)-3-Hydroxy-3-methyl-2-oxopentanoate => (R)-2,3-Dihydroxy-3-methylpentanoate. (R)-2,3-Dihydroxy-3-methylpentanoate + NADP+ <=> (R)-3-Hydroxy-3-methyl-2-oxopentanoate + NADPH + H+ (R05068, EC 1.1.1.86). Catalysed by ketol-acid reductoisomerase: ilvC.
9. (R)-2,3-Dihydroxy-3-methylpentanoate => (S)-3-Methyl-2-oxopentanoic acid. (R)-2,3-Dihydroxy-3-methylpentanoate <=> (S)-3-Methyl-2-oxopentanoic acid + H2O (R05070, EC 4.2.1.9). Catalysed by dihydroxy-acid dehydratase: ilvD.
10. (S)-3-Methyl-2-oxopentanoic acid <=> L-Isoleucine. L-Isoleucine + 2-Oxoglutarate <=> (S)-3-Methyl-2-oxopentanoic acid + L-Glutamate (R02199, EC 2.6.1.42). Catalysed by branched-chain amino acid aminotransferase: ABSY17_09095, ABSY17_18315.

Citrate cycle, first carbon oxidation, oxaloacetate => 2-oxoglutarate (module M00010, complete in this genome)
1. Oxaloacetate + Acetyl-CoA => Citrate. Citrate + CoA <=> Acetyl-CoA + H2O + Oxaloacetate (R00351, EC 2.3.3.1). Catalysed by citrate synthase: gltA (ABSY17_12580).
2. Citrate => Isocitrate. Citrate <=> cis-Aconitate + H2O (R01325, EC 4.2.1.3). Catalysed by aconitate hydratase A / 2-methylisocitrate dehydratase: acnA (ABSY17_24855). Then: Isocitrate <=> cis-Aconitate + H2O (R01900, EC 4.2.1.3). Catalysed by aconitate hydratase A / 2-methylisocitrate dehydratase: acnA. Alternatively: Citrate <=> Isocitrate (R01324, EC 4.2.1.3). Catalysed by aconitate hydratase A / 2-methylisocitrate dehydratase: acnA.
3. Isocitrate => 2-Oxoglutarate. Isocitrate + NADP+ <=> Oxalosuccinate + NADPH + H+ (R01899, EC 1.1.1.42). Catalysed by isocitrate dehydrogenase: ABSY17_15920. Then: Oxalosuccinate <=> 2-Oxoglutarate + CO2 (R00268, EC 1.1.1.42). Catalysed by isocitrate dehydrogenase: ABSY17_15920. Alternatively: Isocitrate + NADP+ <=> 2-Oxoglutarate + CO2 + NADPH + H+ (R00267, EC 1.1.1.42). Catalysed by isocitrate dehydrogenase: ABSY17_15920.

Ornithine biosynthesis, glutamate => ornithine (module M00028, complete in this genome)
1. L-Glutamate => N-Acetyl-L-glutamate. Acetyl-CoA + L-Glutamate <=> CoA + N-Acetyl-L-glutamate (R00259, EC 2.3.1.1). Catalysed by glutamate N-acetyltransferase / amino-acid N-acetyltransferase: argJ (ABSY17_06825).
2. N-Acetyl-L-glutamate => N-Acetyl-L-glutamate 5-phosphate. ATP + N-Acetyl-L-glutamate <=> ADP + N-Acetyl-L-glutamate 5-phosphate (R02649, EC 2.7.2.8). Catalysed by acetylglutamate kinase: argB (ABSY17_20780).
3. N-Acetyl-L-glutamate 5-phosphate => N-Acetyl-L-glutamate 5-semialdehyde. N-Acetyl-L-glutamate 5-semialdehyde + Orthophosphate + NADP+ <=> N-Acetyl-L-glutamate 5-phosphate + NADPH + H+ (R03443, EC 1.2.1.38). Catalysed by N-acetyl-gamma-glutamyl-phosphate reductase: argC (ABSY17_16280).
4. N-Acetyl-L-glutamate 5-semialdehyde => N-Acetylornithine. N-Acetylornithine + 2-Oxoglutarate <=> N-Acetyl-L-glutamate 5-semialdehyde + L-Glutamate (R02283, EC 2.6.1.11). Catalysed by acetylornithine/N-succinyldiaminopimelate aminotransferase: ABSY17_20090.
5. N-Acetylornithine => L-Ornithine. N-Acetylornithine + L-Glutamate <=> L-Ornithine + N-Acetyl-L-glutamate (R02282, EC 2.3.1.35). Catalysed by glutamate N-acetyltransferase / amino-acid N-acetyltransferase: argJ.

Leucine biosynthesis, 2-oxoisovalerate => 2-oxoisocaproate (module M00432, complete in this genome)
1. 3-Methyl-2-oxobutanoic acid + Acetyl-CoA => alpha-Isopropylmalate. alpha-Isopropylmalate + CoA <=> Acetyl-CoA + 3-Methyl-2-oxobutanoic acid + H2O (R01213, EC 2.3.3.13). Catalysed by 2-isopropylmalate synthase: leuA (ABSY17_08675), cimA (ABSY17_17670).
2. alpha-Isopropylmalate => (2R,3S)-3-Isopropylmalate. alpha-Isopropylmalate <=> 2-Isopropylmaleate + H2O (R03968, EC 4.2.1.33). Catalysed by 3-isopropylmalate/(R)-2-methylmalate dehydratase large subunit: leuC (ABSY17_24955); 3-isopropylmalate/(R)-2-methylmalate dehydratase small subunit: leuD (ABSY17_24205). Then: (2R,3S)-3-Isopropylmalate <=> 2-Isopropylmaleate + H2O (R04001, EC 4.2.1.33). Catalysed by 3-isopropylmalate/(R)-2-methylmalate dehydratase large subunit: leuC; 3-isopropylmalate/(R)-2-methylmalate dehydratase small subunit: leuD.
3. (2R,3S)-3-Isopropylmalate => 4-Methyl-2-oxopentanoate. (2R,3S)-3-Isopropylmalate + NAD+ <=> (2S)-2-Isopropyl-3-oxosuccinate + NADH + H+ (R04426, EC 1.1.1.85). Catalysed by 3-isopropylmalate dehydrogenase: leuB (ABSY17_24180). Then: 4-Methyl-2-oxopentanoate + CO2 <=> (2S)-2-Isopropyl-3-oxosuccinate (R01652). Non-enzymatic.

Isoleucine biosynthesis, pyruvate => 2-oxobutanoate (module M00535, partly present)
1. Pyruvate => (R)-2-Methylmalate. Reaction R07399. No gene is listed for this step.
2. (R)-2-Methylmalate => 2-Methylmaleate. (R)-2-Methylmalate <=> 2-Methylmaleate + H2O (R03896, EC 4.2.1.35). Catalysed by 3-isopropylmalate/(R)-2-methylmalate dehydratase large subunit: leuC; 3-isopropylmalate/(R)-2-methylmalate dehydratase small subunit: leuD.
3. 2-Methylmaleate => D-erythro-3-Methylmalate. 2-Methylmaleate + H2O <=> D-erythro-3-Methylmalate (R03898, EC 4.2.1.35). Catalysed by 3-isopropylmalate/(R)-2-methylmalate dehydratase large subunit: leuC; 3-isopropylmalate/(R)-2-methylmalate dehydratase small subunit: leuD.
4. D-erythro-3-Methylmalate => 2-Oxobutanoate. 2-Oxobutanoate + CO2 + NADH + H+ <=> D-erythro-3-Methylmalate + NAD+ (R00994, EC 1.1.1.85). Catalysed by 3-isopropylmalate dehydrogenase: leuB.

Further reactions
L-Aspartate => 4-Phospho-L-aspartate. ATP + L-Aspartate <=> ADP + 4-Phospho-L-aspartate (R00480, EC 2.7.2.4). Catalysed by aspartate kinase: ABSY17_06890.
4-Phospho-L-aspartate => L-Aspartate 4-semialdehyde. L-Aspartate 4-semialdehyde + Orthophosphate + NADP+ <=> 4-Phospho-L-aspartate + NADPH + H+ (R02291, EC 1.2.1.11). Catalysed by aspartate-semialdehyde dehydrogenase: ABSY17_24165.
Links 2-Oxoglutarate + L-Phenylalanine and L-Glutamate + Phenylpyruvate. L-Phenylalanine + 2-Oxoglutarate <=> Phenylpyruvate + L-Glutamate (R00694, EC 2.6.1.1). Catalysed by aspartate aminotransferase: ABSY17_09355.
Links 2-Oxoglutarate + L-Tyrosine and L-Glutamate + 3-(4-Hydroxyphenyl)pyruvate. L-Tyrosine + 2-Oxoglutarate <=> 3-(4-Hydroxyphenyl)pyruvate + L-Glutamate (R00734, EC 2.6.1.1). Catalysed by aspartate aminotransferase: ABSY17_09355.
2-Oxoglutarate => Succinyl-CoA. 2 Reduced ferredoxin + Succinyl-CoA + CO2 + 2 H+ <=> 2 Oxidized ferredoxin + 2-Oxoglutarate + CoA (R01197, EC 1.2.7.11, 1.2.7.3). Catalysed by 2-oxoglutarate/2-oxoacid ferredoxin oxidoreductase subunit alpha: ABSY17_16205; 2-oxoglutarate/2-oxoacid ferredoxin oxidoreductase subunit beta: ABSY17_16210; 2-oxoglutarate ferredoxin oxidoreductase subunit delta: ABSY17_16200; 2-oxoglutarate ferredoxin oxidoreductase subunit gamma: ABSY17_16195.
2-Oxoglutarate => Succinyl-CoA. 2-Oxoglutarate + CoA + NAD+ <=> Succinyl-CoA + CO2 + NADH + H+ (R08549, EC 1.2.1.105). Catalysed by 2-oxoglutarate dehydrogenase E1 component: ABSY17_24875; dihydrolipoyl dehydrogenase: lpdA (ABSY17_02120), lpdA (ABSY17_06130), lpdA (ABSY17_12690), lpdA (ABSY17_24895); 2-oxoglutarate dehydrogenase E2 component (dihydrolipoamide succinyltransferase): odhB (ABSY17_24880).
2-Oxoadipate => Glutaryl-CoA. 2-Oxoadipate + CoA + NAD+ <=> Glutaryl-CoA + CO2 + NADH + H+ (R01933, EC 1.2.1.-). Catalysed by dihydrolipoyl dehydrogenase: lpdA; 2-oxoglutarate dehydrogenase E2 component (dihydrolipoamide succinyltransferase): odhB.
2-Oxoadipate <=> L-2-Aminoadipate. L-2-Aminoadipate + 2-Oxoglutarate <=> 2-Oxoadipate + L-Glutamate (R01939, EC 2.6.1.39). Catalysed by 2-aminoadipate transaminase: ABSY17_19055.
Pyruvate => Acetyl-CoA. Pyruvate + CoA + NAD+ <=> Acetyl-CoA + CO2 + NADH + H+ (R00209, EC 1.2.1.104). Catalysed by pyruvate dehydrogenase E1 component subunit alpha: pdhA (ABSY17_12670); pyruvate dehydrogenase E1 component subunit beta: ABSY17_12675; dihydrolipoyl dehydrogenase: lpdA; pyruvate dehydrogenase E2 component (dihydrolipoyllysine-residue acetyltransferase): ABSY17_03920, ABSY17_12680.
Pyruvate => Acetyl-CoA. 2 Reduced ferredoxin + Acetyl-CoA + CO2 + 2 H+ <=> 2 Oxidized ferredoxin + Pyruvate + CoA (R01196, EC 1.2.7.11). Catalysed by 2-oxoglutarate/2-oxoacid ferredoxin oxidoreductase subunit alpha: ABSY17_16205; 2-oxoglutarate/2-oxoacid ferredoxin oxidoreductase subunit beta: ABSY17_16210.
3-Methyl-2-oxobutanoic acid => 2-Methylpropanoyl-CoA. 3-Methyl-2-oxobutanoic acid + CoA + NAD+ <=> 2-Methylpropanoyl-CoA + CO2 + NADH + H+ (R01210, EC 1.2.1.25). Catalysed by 2-oxoisovalerate dehydrogenase E1 component subunit alpha: ABSY17_02105, ABSY17_06115; 2-oxoisovalerate dehydrogenase E1 component subunit beta: ABSY17_02110, ABSY17_06120; dihydrolipoyl dehydrogenase: lpdA; 2-oxoisovalerate dehydrogenase E2 component (dihydrolipoyl transacylase): ABSY17_02115, ABSY17_06125; 2-oxoisovalerate dehydrogenase E1 component: ABSY17_03925.
2-Oxobutanoate <=> (S)-2-Aminobutanoate. (S)-2-Aminobutanoate + 2-Oxoglutarate <=> 2-Oxobutanoate + L-Glutamate (R10991, EC 2.6.1.42). Catalysed by branched-chain amino acid aminotransferase: ABSY17_09095, ABSY17_18315.
(S)-3-Methyl-2-oxopentanoic acid => (S)-2-Methylbutanoyl-CoA. (S)-3-Methyl-2-oxopentanoic acid + CoA + NAD+ <=> (S)-2-Methylbutanoyl-CoA + CO2 + NADH + H+ (R03171, EC 1.2.1.25). Catalysed by 2-oxoisovalerate dehydrogenase E1 component subunit alpha: ABSY17_02105, ABSY17_06115; 2-oxoisovalerate dehydrogenase E1 component subunit beta: ABSY17_02110, ABSY17_06120; dihydrolipoyl dehydrogenase: lpdA; 2-oxoisovalerate dehydrogenase E2 component (dihydrolipoyl transacylase): ABSY17_02115, ABSY17_06125; 2-oxoisovalerate dehydrogenase E1 component: ABSY17_03925.
Oxaloacetate <=> L-Aspartate. L-Aspartate + 2-Oxoglutarate <=> Oxaloacetate + L-Glutamate (R00355, EC 2.6.1.1). Catalysed by aspartate aminotransferase: ABSY17_09355.
alpha-Isopropylmalate => (2R,3S)-3-Isopropylmalate. (2R,3S)-3-Isopropylmalate <=> alpha-Isopropylmalate (R10170, EC 4.2.1.33). Catalysed by 3-isopropylmalate/(R)-2-methylmalate dehydratase large subunit: leuC; 3-isopropylmalate/(R)-2-methylmalate dehydratase small subunit: leuD.
(2R,3S)-3-Isopropylmalate => 4-Methyl-2-oxopentanoate. (2R,3S)-3-Isopropylmalate + NAD+ <=> 4-Methyl-2-oxopentanoate + CO2 + NADH + H+ (R10052, EC 1.1.1.85). Catalysed by 3-isopropylmalate dehydrogenase: leuB.
4-Methyl-2-oxopentanoate <=> L-Leucine. L-Leucine + 2-Oxoglutarate <=> 4-Methyl-2-oxopentanoate + L-Glutamate (R01090, EC 2.6.1.42). Catalysed by branched-chain amino acid aminotransferase: ABSY17_09095, ABSY17_18315.
4-Methyl-2-oxopentanoate => 3-Methylbutanoyl-CoA. 4-Methyl-2-oxopentanoate + CoA + NAD+ <=> 3-Methylbutanoyl-CoA + CO2 + NADH + H+ (R01651, EC 1.2.1.25). Catalysed by 2-oxoisovalerate dehydrogenase E1 component subunit alpha: ABSY17_02105, ABSY17_06115; 2-oxoisovalerate dehydrogenase E1 component subunit beta: ABSY17_02110, ABSY17_06120; dihydrolipoyl dehydrogenase: lpdA; 2-oxoisovalerate dehydrogenase E2 component (dihydrolipoyl transacylase): ABSY17_02115, ABSY17_06125; 2-oxoisovalerate dehydrogenase E1 component: ABSY17_03925.
L-Alanine <=> Pyruvate. L-Alanine + Glyoxylate <=> Pyruvate + Glycine (R00369, EC 2.6.1.-). Catalysed by 2-aminoadipate transaminase: ABSY17_19055.
2-(2'-Methylthio)ethylmalic acid <=> 3-(2'-Methylthio)ethylmalic acid (R08620, EC 4.2.1.170). Catalysed by 3-isopropylmalate/(R)-2-methylmalate dehydratase large subunit: leuC.
Links 2-Oxo-5-methylthiopentanoic acid and Homomethionine. 2-Oxo-5-methylthiopentanoic acid + L-Amino acid <=> Homomethionine + 2-Oxo acid (R08622, EC 2.6.1.-). Catalysed by branched-chain amino acid aminotransferase: ABSY17_09095, ABSY17_18315.
2-(3'-Methylthio)propylmalic acid <=> 3-(3'-Methylthio)propylmalic acid (R08624, EC 4.2.1.170). Catalysed by 3-isopropylmalate/(R)-2-methylmalate dehydratase large subunit: leuC.
Links 2-Oxo-6-methylthiohexanoic acid and Dihomomethionine. 2-Oxo-6-methylthiohexanoic acid + L-Amino acid <=> Dihomomethionine + 2-Oxo acid (R08626, EC 2.6.1.-). Catalysed by branched-chain amino acid aminotransferase: ABSY17_09095, ABSY17_18315.
2-(4'-Methylthio)butylmalic acid <=> 3-(4'-Methylthio)butylmalic acid (R08628, EC 4.2.1.170). Catalysed by 3-isopropylmalate/(R)-2-methylmalate dehydratase large subunit: leuC.
2-(5'-Methylthio)pentylmalic acid <=> 3-(5'-Methylthio)pentylmalic acid (R08634, EC 4.2.1.170). Catalysed by 3-isopropylmalate/(R)-2-methylmalate dehydratase large subunit: leuC.
2-(6'-Methylthio)hexylmalic acid <=> 3-(6'-Methylthio)hexylmalic acid (R08641, EC 4.2.1.170). Catalysed by 3-isopropylmalate/(R)-2-methylmalate dehydratase large subunit: leuC.
2-(7'-Methylthio)heptylmalic acid <=> 3-(7'-Methylthio)heptylmalic acid (R08645, EC 4.2.1.170). Catalysed by 3-isopropylmalate/(R)-2-methylmalate dehydratase large subunit: leuC.

Modules complete in this genome
Valine/isoleucine biosynthesis, pyruvate => valine / 2-oxobutanoate => isoleucine (M00019)
Ornithine biosynthesis, glutamate => ornithine (M00028)
Citrate cycle, first carbon oxidation, oxaloacetate => 2-oxoglutarate (M00010)
Citrate cycle, second carbon oxidation, 2-oxoglutarate => oxaloacetate (M00011)
Leucine biosynthesis, 2-oxoisovalerate => 2-oxoisocaproate (M00432)
Pyruvate oxidation, pyruvate => acetyl-CoA (M00307)
